Aminoacyl-tRNA biosynthesis in Saccharomyces cerevisiae
Subsystem of Saccharomyces cerevisiae--839.6428285154577-971.6627611556756 (SandraCastilloPriego/CarveFungi), a genome-scale metabolic model of Saccharomyces cerevisiae. It holds 19 reactions and 16 genes.
The model file names no subsystems; reactions are grouped by the subsystem or pathway that their identifiers have in BiGG, VMH, KEGG or MetaCyc, so a group may be only a fragment of its pathway.

1. L-Tyrosine:tRNA(Tyr) ligase (AMP-forming) (6.1.1.1)
   ATP(4-) + TRNA(Tyr) + L-tyrosine zwitterion => AMP(2-) + diphosphate(3-) + Tyr-tRNA(Tyr)  (cytosol)

2. L-Methionine:tRNAMet ligase (AMP-forming) (6.1.1.10)
   ATP(4-) + L-methionine zwitterion + TRNA(Met) => AMP(2-) + Met-tRNA(Met) + diphosphate(3-)  (cytosol)
   Genes: NP_011780.3

3. L-Serine:tRNA(Ser) ligase (AMP-forming) (6.1.1.11)
   ATP(4-) + L-serine zwitterion + TRNA(Ser) => AMP(2-) + diphosphate(3-) + Ser-tRNA(Ser)  (cytosol)
   Genes: NP_010306.1

4. L-Aspartate:tRNA(Asp) ligase (AMP-forming) (6.1.1.12|6.1.1.23)
   L-aspartate + ATP(4-) + TRNA(Asp) => AMP(2-) + Asp-tRNA(Asp) + diphosphate(3-)  (cytosol)

5. glycine:tRNA(Gly) ligase (AMP-forming) (6.1.1.14)
   ATP(4-) + glycine zwitterion + TRNA(Gly) => AMP(2-) + Gly-tRNA(Gly) + diphosphate(3-)  (cytosol)
   Genes: NP_015406.1 or NP_009679.2

6. L-proline:tRNA(Pro) ligase (AMP-forming) (6.1.1.15)
   ATP(4-) + L-proline zwitterion + TRNA(Pro) => AMP(2-) + diphosphate(3-) + Pro-tRNA(Pro)  (cytosol)
   Genes: NP_011884.1

7. L-Cysteine:tRNA(Cys) ligase (AMP-forming) (6.1.1.16)
   ATP(4-) + L-cysteine zwitterion + TRNA(Cys) => AMP(2-) + Cys-tRNA(Cys) + diphosphate(3-)  (cytosol)

8. L-Glutamine:tRNA(Gln) ligase (AMP-forming) (6.1.1.18)
   ATP(4-) + L-glutamine zwitterion + TRNA(Gln) => AMP(2-) + Gln-tRNA(Gln) + diphosphate(3-)  (cytosol)
   Genes: NP_014811.3

9. L-Arginine:tRNA(Arg) ligase (AMP-forming) (6.1.1.19)
   L-argininium + ATP(4-) + TRNA(Arg) => AMP(2-) + Arg-tRNA(Arg) + diphosphate(3-)  (cytosol)
   Genes: NP_010628.3

10. L-Tryptophan -tRNA(Trp) ligase (AMP-forming) (6.1.1.2)
   ATP(4-) + TRNA(Trp) + L-tryptophan zwitterion => AMP(2-) + diphosphate(3-) + Trp-tRNA(Trp)  (cytosol)
   Genes: NP_014544.1

11. L-Phenylalanine:tRNA(Ala) ligase (AMP-forming) (6.1.1.20)
   ATP(4-) + L-phenylalanine zwitterion + TRNA(Phe) => AMP(2-) + Phe-tRNA(Phe) + diphosphate(3-)  (cytosol)
   Genes: NP_013161.1

12. L-Histidine:tRNA(His) ligase (AMP-forming) (6.1.1.21)
   ATP(4-) + L-histidine zwitterion + TRNA(His) => AMP(2-) + His-tRNA(His) + diphosphate(3-)  (cytosol)

13. L-Asparagine:tRNA(Asn) ligase (AMP-forming) (6.1.1.22)
   L-asparagine zwitterion + ATP(4-) + TRNA(Asn) => AMP(2-) + Asn-tRNA(Asn) + diphosphate(3-)  (cytosol)
   Genes: NP_011883.1

14. L-Threonine:tRNA(Thr) ligase (AMP-forming) (6.1.1.3)
   ATP(4-) + L-threonine zwitterion + TRNA(Thr) => AMP(2-) + diphosphate(3-) + Thr-tRNA(Thr)  (cytosol)
   Genes: NP_116578.3

15. L-Leucine:tRNA(Leu) ligase (AMP-forming) (6.1.1.4)
   ATP(4-) + L-leucine zwitterion + TRNA(Leu) => AMP(2-) + Leu-tRNA(Leu) + diphosphate(3-)  (cytosol)
   Genes: NP_015165.1

16. L-Isoleucine:tRNA(Ile) ligase (AMP-forming) (6.1.1.5)
   ATP(4-) + L-isoleucine zwitterion + TRNA(Ile) => AMP(2-) + Ile-tRNA(Ile) + diphosphate(3-)  (cytosol)
   Genes: NP_009477.1

17. L-lysine:tRNALys ligase (AMP-forming) (6.1.1.6)
   ATP(4-) + L-lysinium + TRNA(Lys) => AMP(2-) + Lys-tRNA(Lys) + diphosphate(3-)  (cytosol)
   Genes: NP_010322.1

18. L-Alanine:tRNA(Ala) ligase (AMP-forming) (6.1.1.7)
   L-alanine zwitterion + ATP(4-) + TRNA(Ala) => Ala-tRNA(Ala) + AMP(2-) + diphosphate(3-)  (cytosol)
   Genes: NP_014980.3

19. L-Valine:tRNAVal ligase (AMP-forming) (6.1.1.9)
   ATP(4-) + TRNA(Val) + L-valine zwitterion => AMP(2-) + diphosphate(3-) + Val-tRNA(Val)  (cytosol)
   Genes: NP_011608.1